Heme synthesis in Bacillus cereus MSX D12
Subsystem of AGORA2 Bacillus cereus MSX D12, a genome-scale metabolic model of Bacillus cereus MSX D12, version 2.01. It holds 10 reactions and 16 genes.

- L-Glutamate 1-semialdehyde <-> 5-Amino-4-oxopentanoate in the cytosol. glutamate-1-semialdehyde aminotransferase (EC 5.4.3.8), encoded by II9_RS25125 or II9_RS05665. MetaNetX MNXR2422.
- 2 5-Amino-4-oxopentanoate -> 2 H2O + H+ + Porphobilinogen in the cytosol. Porphobilinogen Synthase (EC 4.2.1.24), encoded by II9_RS05660. Rhea 24067; KEGG R00036; MetaNetX MNXR103095.
- H2O + 4 Porphobilinogen -> Hydroxymethylbilane + 4 Ammonium in the cytosol. Hydroxymethylbilane Synthase (EC 2.5.1.61, 4.3.1.8), encoded by II9_RS05650. Rhea 13188; KEGG R00084; MetaNetX MNXR100658.
- Hydroxymethylbilane -> H2O + Uroporphyrinogen III in the cytosol. Uroporphyrinogen-Iii Synthase (EC 4.2.1.75), encoded by (WP_000992331.1 or II9_RS05655 or II9_RS17060) or (II9_RS16215 or WP_000598130.1). KEGG R03165; MetaNetX MNXR105139.
- 4 H+ + Uroporphyrinogen III -> 4 CO2 + Coproporphyrinogen III in the cytosol. Uroporphyrinogen Decarboxylase (Uroporphyrinogen Iii) (EC 4.1.1.37), encoded by II9_RS21970. KEGG R03197; MetaNetX MNXR105140.
- Coproporphyrinogen III + 2 H+ + O2 -> 2 CO2 + 2 H2O + Protoporphyrinogen IX in the cytosol. Coproporphyrinogen Oxidase (O2 Required) (EC 1.3.3.3), encoded by II9_RS06380. Rhea 18260; KEGG R03220; MetaNetX MNXR96880.
- 3 O2 + 2 Protoporphyrinogen IX -> 6 H2O + 2 Protoporphyrin in the cytosol. protoporphyrin hydrolase (EC 1.3.3.4), encoded by II9_RS21960 or II9_RS15890. MetaNetX MNXR69777.
- Fe2+ + Protoporphyrin -> 2 H+ + Protoheme in the cytosol. Ferrochelatase, Cytosol, encoded by II9_RS21965 or II9_RS21600. MetaNetX MNXR70157.
- Farnesyl diphosphate + H2O + Protoheme -> Heme O + Diphosphate in the cytosol. Heme O synthase (EC 2.5.1.-), encoded by II9_RS08330. MetaNetX MNXR83103.
- UroporphyrinogenI + 4 H+ -> 4 CO2 + Coproporphyrinogen I in the cytosol. uroporphyrinogen decarboxylase (uroporphyrinogen I) (EC 4.1.1.37), encoded by II9_RS21970. MetaNetX MNXR5289.